Cardiolipin Biosynthesis CL(10:0/10:0/16:0/24:0) (SMP0175465)

Organism: Homo sapiens
Category: Metabolic

Summary:
Cardiolipin (CL) is an important component of the inner mitochondrial membrane where it constitutes about 20% of the total lipid composition. It is essential for the optimal function of numerous enzymes that are involved in mitochondrial energy metabolism (Wikipedia). Cardiolipin biosynthesis occurs mainly in the mitochondria, but there also exists an alternative synthesis route for CDP-diacylglycerol that takes place in the endoplasmic reticulum. This second route may supplement this pathway. All membrane-localized enzymes are coloured dark green in the image. First, dihydroxyacetone phosphate (or glycerone phosphate) from glycolysis is used by the cytosolic enzyme glycerol-3-phosphate dehydrogenase [NAD(+)] to synthesize sn-glycerol 3-phosphate. Second, the mitochondrial outer membrane enzyme glycerol-3-phosphate acyltransferase esterifies an acyl-group to the sn-1 position of sn-glycerol 3-phosphate to form 1-acyl-sn-glycerol 3-phosphate (lysophosphatidic acid or LPA). Third, the enzyme 1-acyl-sn-glycerol-3-phosphate acyltransferase converts LPA into phosphatidic acid (PA or 1,2-diacyl-sn-glycerol 3-phosphate) by esterifying an acyl-group to the sn-2 position of the glycerol backbone. PA is then transferred to the inner mitochondrial membrane to continue cardiolipin synthesis. Fourth, magnesium-dependent phosphatidate cytidylyltransferase catalyzes the conversion of PA into CDP-diacylglycerol. Fifth, CDP-diacylglycerol--glycerol-3-phosphate 3-phosphatidyltransferase synthesizes phosphatidylglycerophosphate (PGP). Sixth, phosphatidylglycerophosphatase and protein-tyrosine phosphatase dephosphorylates PGP to form phosphatidylglycerol (PG). Last, cardiolipin synthase catalyzes the synthesis of cardiolipin by transferring a phosphatidyl group from a second CDP-diacylglycerol to PG. It requires a divalent metal cation cofactor.

Proteins:
Glycerol-3-phosphate dehydrogenase [NAD(+)], cytoplasmic (GPD1, P21695); 1-Acyl-sn-glycerol-3-phosphate acyltransferase epsilon (AGPAT5, Q9NUQ2); Phosphatidate cytidylyltransferase 2 (CDS2, O95674); CDP-diacylglycerol--glycerol-3-phosphate 3-phosphatidyltransferase, mitochondrial (PGS1, Q32NB8); Phosphatidylglycerophosphatase and protein-tyrosine phosphatase 1 (PTPMT1, Q8WUK0); Cardiolipin synthase (CRLS1, Q9UJA2); Glycerol-3-phosphate acyltransferase

Genes in the diagram:
GPAM

Metabolites:
CDP-DG(10:0/10:0); CDP-DG(16:0/24:0); CL(10:0/10:0/16:0/24:0); Coenzyme A; Cytidine monophosphate; Cytidine triphosphate; Decanoyl-CoA; Dihydroxyacetone phosphate; Glycerol 3-phosphate; Hydrogen Ion; LysoPA(10:0/0:0); NAD; NADH; PA(10:0/10:0); PG(16:0/16:0); PGP(10:0/10:0); Phosphate; Pyrophosphate; Water

Reactions among these elements:
1. Dihydroxyacetone phosphate + NADH => Glycerol 3-phosphate + NAD; enzyme: Glycerol-3-phosphate dehydrogenase [NAD(+)], cytoplasmic (GPD1)
2. Decanoyl-CoA + Glycerol 3-phosphate => Coenzyme A + LysoPA(10:0/0:0); enzyme: Glycerol-3-phosphate acyltransferase (GPAM), glycerol-3-phosphate acyltransferase
3. LysoPA(10:0/0:0) + Decanoyl-CoA => Coenzyme A + PA(10:0/10:0); enzyme: 1-Acyl-sn-glycerol-3-phosphate acyltransferase epsilon

References:
PMID 16678169, PMID 21173190, PMID 22409430, PMID 18238778, PMID 16460752, PMID 24549054, PMID 7772607, PMID 14702039, PMID 17974005